One subsystem of Path2Models BMID000000142275, a genome-scale metabolic model of Pyrococcus furiosus COM1: 29 reactions and 22 genes.
The model assigns no subsystems; reactions are grouped by the KEGG pathway of their KEGG reaction, so a group may be only a fragment of its pathway. Arrows are two-way because the pipeline did not curate directions.

- H2O + D-glyceraldehyde 3-phosphate + L-tryptophan zwitterion ⇌ L-serine + (1S,2R)-1-C-(indol-3-yl)glycerol 3-phosphate(2-) in the intracellular. L-serine hydro-lyase [adding 1-C-(indol-3-yl)glycerol 3-phosphate; L-tryptophan and glyceraldehyde-3-phosphate-forming] (EC 4.2.1.20), encoded by PFC_RS07085 [PFC_07190] or trpB [PFC_10075] or trpA [PFC_10080].
- indole + D-glyceraldehyde 3-phosphate ⇌ (1S,2R)-1-C-(indol-3-yl)glycerol 3-phosphate(2-) in the intracellular. (1S,2R)-1-C-(indol-3-yl)glycerol 3-phosphate D-glyceraldehyde-3-phosphate-lyase (EC 4.1.2.8, 4.2.1.20), encoded by trpA [PFC_10080].
- H(+) + 1-(2-carboxylatophenylamino)-1-deoxy-D-ribulose 5-phosphate(3-) ⇌ CO(2) + H2O + (1S,2R)-1-C-(indol-3-yl)glycerol 3-phosphate(2-) in the intracellular. 1-(2-Carboxyphenylamino)-1-deoxy-D-ribulose-5-phosphate carboxy-lyase(cyclizing) (EC 4.1.1.48), encoded by trpC [PFC_10050].
- H(+) + prephenate ⇌ CO(2) + H2O + keto-phenylpyruvate in the intracellular. prephenate hydro-lyase (decarboxylating; phenylpyruvate-forming) (EC 1.3.1.12, 4.2.1.51, 4.2.1.91), encoded by pheA [PFC_00520].
- H(+) + L-arogenate(1-) ⇌ CO(2) + H2O + L-phenylalanine in the intracellular. L-arogenate hydro-lyase (decarboxylating; L-phenylalanine-forming) (EC 4.2.1.51, 4.2.1.91), encoded by pheA [PFC_00520].
- prephenate + NAD(+) ⇌ NADH(2-) + CO(2) + 3-(4-hydroxyphenyl)pyruvate in the intracellular. Prephenate:NAD+ oxidoreductase(decarboxylating) (EC 1.3.1.12, 1.3.1.43, 1.3.1.52), encoded by PFC_RS09980 [PFC_10090].
- 2-oxoglutarate + L-tyrosine zwitterion ⇌ 3-(4-hydroxyphenyl)pyruvate + L-glutamate in the intracellular. L-tyrosine:2-oxoglutarate aminotransferase (EC 2.6.1.1, 2.6.1.5, 2.6.1.57, 2.6.1.9), encoded by PFC_RS01740 [PFC_01730] or PFC_RS09985 [PFC_10095] or PFC_RS00530 [PFC_00530] or hisC [PFC_10280].
- CO(2) + 3-(4-hydroxyphenyl)pyruvate + NADPH ⇌ NADP(+) + prephenate in the intracellular. Prephenate:NADP+ oxidoreductase(decarboxylating) (EC 1.3.1.13, 1.3.1.43), encoded by PFC_RS09980 [PFC_10090].
- H(+) + NADPH + 3-Dehydroshikimate ⇌ NADP(+) + shikimate in the intracellular. Shikimate:NADP+ 3-oxidoreductase (EC 1.1.1.25, 1.1.1.282), encoded by PFC_RS10030 [PFC_10140].
- H(+) + 3-phosphoshikimate + ADP ⇌ ATP + shikimate in the intracellular. ATP:shikimate 3-phosphotransferase (EC 2.7.1.71), encoded by PFC_RS10025 [PFC_10135].
- 3-Dehydroshikimate + pyrroloquinoline quinol(3-) ⇌ pyrroloquinoline quinone + shikimate in the intracellular. Shikimate:pyrroloquinoline-quinone 3-oxidoreductase (EC 1.1.5.8, 1.1.99.25), encoded by PFC_RS10030 [PFC_10140].
- H(+) + NADH(2-) + 3-Dehydroshikimate ⇌ shikimate + NAD(+) in the intracellular. shikimate:NAD+ 3-oxidoreductase (EC 1.1.1.-, 1.1.1.25, 1.1.1.282), encoded by PFC_RS10030 [PFC_10140].
- H2O + NAD(+) + L-phenylalanine ⇌ H(+) + NADH(2-) + NH4(+) + keto-phenylpyruvate in the intracellular. L-phenylalanine:NAD+ oxidoreductase (deaminating) (EC 1.4.1.20, 1.4.1.9), encoded by PFC_RS00530 [PFC_00530] or PFC_RS01740 [PFC_01730] or PFC_RS09985 [PFC_10095] or hisC [PFC_10280].
- H(+) + anthranilate + H2O + pyruvate ⇌ NH4(+) + chorismate(2-) in the intracellular. chorismate pyruvate-lyase (amino-accepting; anthranilate-forming) (EC 4.1.3.27), encoded by PFC_RS09950 [PFC_10060] or PFC_RS09955 [PFC_10065].
- chorismate(2-) + phosphate ⇌ 5-O-(1-carboxylatovinyl)-3-phosphonatoshikimate in the intracellular. 5-O-(1-Carboxyvinyl)-3-phosphoshikimate phosphate-lyase (chorismate-forming) (EC 4.2.3.5), encoded by aroC [PFC_10105].
- 3-phosphoshikimate + phosphoenolpyruvate ⇌ 5-O-(1-carboxylatovinyl)-3-phosphonatoshikimate + phosphate in the intracellular. Phosphoenolpyruvate:3-phosphoshikimate 5-O-(1-carboxyvinyl)-transferase (EC 2.5.1.19), encoded by aroA [PFC_10110].
- H(+) + anthranilate + pyruvate + L-glutamate ⇌ chorismate(2-) + L-glutamine zwitterion in the intracellular. Chorismate pyruvate-lyase (amino-accepting) (EC 4.1.3.27), encoded by PFC_RS09950 [PFC_10060] or PFC_RS09955 [PFC_10065].
- chorismate(2-) ⇌ prephenate in the intracellular. Chorismate pyruvatemutase (EC 5.4.99.5), encoded by PFC_RS09990 [PFC_10100].
- H2O + dioxygen + L-phenylalanine ⇌ NH4(+) + keto-phenylpyruvate + hydrogen peroxide in the intracellular. L-Phenylalanine:oxygen oxidoreductase (deaminating) (EC 1.4.3.2), encoded by PFC_RS00530 [PFC_00530] or PFC_RS01740 [PFC_01730] or PFC_RS09985 [PFC_10095] or hisC [PFC_10280].
- H(+) + H2O + dioxygen + L-tyrosine zwitterion ⇌ H(+) + NH4(+) + 3-(4-hydroxyphenyl)pyruvate + hydrogen peroxide in the intracellular. L-Tyrosine:oxygen oxidoreductase (deaminating) (EC 1.4.3.2), encoded by PFC_RS00530 [PFC_00530] or PFC_RS01740 [PFC_01730] or PFC_RS09985 [PFC_10095] or hisC [PFC_10280].
- pyruvate + L-tyrosine zwitterion ⇌ 3-(4-hydroxyphenyl)pyruvate + L-alanine zwitterion in the intracellular. L-tyrosine:pyruvate aminotransferase (EC 2.6.1.58), encoded by PFC_RS00530 [PFC_00530] or PFC_RS01740 [PFC_01730] or PFC_RS09985 [PFC_10095] or hisC [PFC_10280].
- pyruvate + L-phenylalanine ⇌ keto-phenylpyruvate + L-alanine zwitterion in the intracellular. L-phenylalanine:pyruvate aminotransferase (EC 2.6.1.58), encoded by PFC_RS00530 [PFC_00530] or PFC_RS01740 [PFC_01730] or PFC_RS09985 [PFC_10095] or hisC [PFC_10280].
- 2-oxoglutarate + L-phenylalanine ⇌ keto-phenylpyruvate + L-glutamate in the intracellular. L-Phenylalanine:2-oxoglutarate aminotransferase (EC 2.6.1.1, 2.6.1.24, 2.6.1.42, 2.6.1.5, 2.6.1.57, 2.6.1.58, 2.6.1.60, 2.6.1.7, 2.6.1.9), encoded by PFC_RS00530 [PFC_00530] or hisC [PFC_10280] or PFC_RS01740 [PFC_01730] or PFC_RS09985 [PFC_10095].
- H2O + L-tryptophan zwitterion ⇌ indole + L-serine in the intracellular. L-serine hydro-lyase (adding indole; L-tryptophan-forming) (EC 4.2.1.122, 4.2.1.20), encoded by PFC_RS07085 [PFC_07190] or trpB [PFC_10075] or trpA [PFC_10080].
- H2O + D-erythrose 4-phosphate(2-) + phosphoenolpyruvate ⇌ 7-phospho-2-dehydro-3-deoxy-D-arabino-heptonate + phosphate in the intracellular. Phosphoenolpyruvate:D-erythrose-4-phosphate C-(1-carboxyvinyl)transferase (phosphate hydrolysing, 2-carboxy-2-oxoethyl-forming) (EC 2.5.1.54, 4.1.2.15), encoded by aroF [PFC_10155].
- (-)-3-dehydroquinate + phosphate ⇌ 7-phospho-2-dehydro-3-deoxy-D-arabino-heptonate in the intracellular. 2-Dehydro-3-deoxy-D-arabino-heptonate 7-phosphate phosphate-lyase (cyclyzing) (EC 4.2.3.4, 4.6.1.3), encoded by aroB [PFC_10150].
- anthranilate + 5-phosphoribosyl diphosphate ⇌ diphosphate(3-) + N-(5-phosphonato-beta-D-ribosyl)anthranilate in the intracellular. N-(5-Phospho-D-ribosyl)anthranilate:pyrophosphate phosphoribosyl-transferase (EC 2.4.2.18), encoded by trpD [PFC_10055].
- N-(5-phosphonato-beta-D-ribosyl)anthranilate ⇌ 1-(2-carboxylatophenylamino)-1-deoxy-D-ribulose 5-phosphate(3-) in the intracellular. N-(5-Phospho-beta-D-ribosyl)anthranilate ketol-isomerase (EC 5.3.1.24), encoded by PFC_RS09960 [PFC_10070].
- H2O + 3-Dehydroshikimate ⇌ (-)-3-dehydroquinate in the intracellular. 3-Dehydroquinate hydro-lyase (EC 4.2.1.10), encoded by PFC_RS10035 [PFC_10145].

Genes: PFC_RS07085, trpB, trpA, PFC_RS01740, PFC_RS09985, PFC_RS00530, hisC, aroF, aroC, trpC, PFC_RS09960, trpD, PFC_RS09950, PFC_RS09955, PFC_RS09990, pheA, PFC_RS09980, aroA, PFC_RS10025, PFC_RS10030, PFC_RS10035, aroB

Subsystem: Phenylalanine, tyrosine and tryptophan biosynthesis